Fatty acid synthesis in Pseudomonas aeruginosa NCMG1179 (part 2 of 2)
Subsystem of AGORA2 Pseudomonas aeruginosa NCMG1179, a genome-scale metabolic model of Pseudomonas aeruginosa NCMG1179, version 2.01. It holds 144 reactions and 63 genes.
Reactions are grouped by the subsystem they have in other AGORA2 strains.

80. C160 Fatty Acid Activation, EC 6.2.1.3
   ATP + Coenzyme A + Hexadecanoate (n-C16:0) -> AMP + Palmitoyl-CoA (n-C16:0CoA) + Diphosphate  (cytoplasm)
   Genes: NCGM1179_RS19865 or NCGM1179_RS14745 or NCGM1179_RS17615 or NCGM1179_RS15400 or NCGM1179_RS10470 or WP_003091644.1 or WP_003103012.1 or NCGM1179_RS19860 or WP_003091643.1 or NCGM1179_RS14630 or NCGM1179_RS02430

81. acyl-CoA dehydrogenase (hexadecanoyl-CoA), EC 1.3.3.6, 1.3.8.7, 1.3.8.8
   Flavin adenine dinucleotide oxidized + Palmitoyl-CoA (n-C16:0CoA) <-> Flavin adenine dinucleotide reduced + trans-Hexadec-2-enoyl-CoA  (cytoplasm)
   Genes: NCGM1179_RS13800

82. acyl-CoA dehydrogenase (hexadecanoyl-CoA), irreversible, EC 1.3.8.7, 1.3.8.8
   proton + trans-Hexadec-2-enoyl-CoA + Nicotinamide adenine dinucleotide - reduced -> Nicotinamide adenine dinucleotide + Palmitoyl-CoA (n-C16:0CoA)  (cytoplasm)
   Genes: NCGM1179_RS15625 or NCGM1179_RS17165 or NCGM1179_RS10040 or NCGM1179_RS12510 or NCGM1179_RS14255

83. 3-hydroxyacyl-CoA dehydratase (3-hydroxyhexadecanoyl-CoA), EC 4.2.1.17
   (S)-3-Hydroxyhexadecanoyl-CoA <-> Water + trans-Hexadec-2-enoyl-CoA  (cytoplasm)
   Genes: WP_003160575.1 or NCGM1179_RS31120 or WP_003143706.1 or NCGM1179_RS20530 or WP_003091874.1 or WP_003161494.1 or NCGM1179_RS27675 or NCGM1179_RS18360 or WP_003120788.1 or WP_003087972.1 or WP_003114421.1 or NCGM1179_RS16675 or NCGM1179_RS26580 or WP_003086719.1 or WP_003116159.1 or WP_003160007.1 or WP_003086299.1 or WP_003087759.1 or WP_003085498.1 or WP_017002180.1 or NCGM1179_RS17350 or NCGM1179_RS08505

84. Fatty-Acid- Coenzyme A Ligase (Hexadecenoate)
   ATP + Coenzyme A + Hexadecenoate (n-C16:1) <-> AMP + Hexadecenoyl-CoA (n-C16:1CoA) + Diphosphate  (cytoplasm)
   Genes: NCGM1179_RS19860 or NCGM1179_RS02430 or NCGM1179_RS14630 or WP_003091643.1 or NCGM1179_RS14745 or NCGM1179_RS19865 or WP_003103012.1 or NCGM1179_RS10470 or WP_003091644.1 or NCGM1179_RS17615 or NCGM1179_RS15400

85. C180 Fatty Acid Activation, EC 6.2.1.3
   ATP + Coenzyme A + octadecanoate (n-C18:0) -> AMP + Diphosphate + Stearoyl-CoA (n-C18:0CoA)  (cytoplasm)
   Genes: NCGM1179_RS19860 or NCGM1179_RS14630 or WP_003091643.1 or NCGM1179_RS02430 or NCGM1179_RS19865 or NCGM1179_RS14745 or NCGM1179_RS17615 or NCGM1179_RS15400 or NCGM1179_RS10470 or WP_003091644.1 or WP_003103012.1

86. C181 Fatty Acid Activation, EC 6.2.1.3
   ATP + Coenzyme A + octadecenoate (n-C18:1) -> AMP + Octadecenoyl-CoA (n-C18:1CoA) + Diphosphate  (cytoplasm)
   Genes: NCGM1179_RS02430 or NCGM1179_RS14630 or WP_003091643.1 or NCGM1179_RS19860 or WP_003103012.1 or WP_003091644.1 or NCGM1179_RS10470 or NCGM1179_RS15400 or NCGM1179_RS17615 or NCGM1179_RS14745 or NCGM1179_RS19865

87. fatty-acid--CoA ligase (ANTEISO15), EC 6.2.1.3
   ATP + Coenzyme A + Fatty acid (Anteiso-C15:0) <-> fa4coa,Anteiso-C15:0 CoA Anteisopentadecanoyl-CoA + AMP + Diphosphate  (cytoplasm)
   Genes: NCGM1179_RS14630 or WP_003091643.1 or NCGM1179_RS02430 or NCGM1179_RS19860 or WP_003103012.1 or NCGM1179_RS17615 or NCGM1179_RS15400 or NCGM1179_RS10470 or WP_003091644.1 or NCGM1179_RS14745 or NCGM1179_RS19865

88. fatty-acid--CoA ligase (ANTEISO17), EC 6.2.1.3
   ATP + Coenzyme A + Fatty acid (Anteiso-C17:0) <-> fa12coa,Anteiso-C17:0 CoA Anteisoheptadecanoyl-CoA + AMP + Diphosphate  (cytoplasm)
   Genes: NCGM1179_RS17615 or NCGM1179_RS15400 or NCGM1179_RS10470 or WP_003091644.1 or WP_003103012.1 or NCGM1179_RS19865 or NCGM1179_RS14745 or WP_003091643.1 or NCGM1179_RS14630 or NCGM1179_RS02430 or NCGM1179_RS19860

89. fatty-acid--CoA ligase (ISO14), EC 6.2.1.3
   ATP + Coenzyme A + Fatty acid (Iso-C14:0) <-> AMP + fa1coa,Iso-C14:0 CoA Isotetradecanoyl-CoA + Diphosphate  (cytoplasm)
   Genes: NCGM1179_RS17615 or NCGM1179_RS15400 or NCGM1179_RS10470 or WP_003091644.1 or WP_003103012.1 or NCGM1179_RS19865 or NCGM1179_RS14745 or WP_003091643.1 or NCGM1179_RS14630 or NCGM1179_RS02430 or NCGM1179_RS19860

90. fatty-acid--CoA ligase (ISO15), EC 6.2.1.3
   ATP + Coenzyme A + Fatty acid (Iso-C15:0) <-> AMP + fa3coa,Iso-C15:0 CoA Isopentadecanoyl-CoA + Diphosphate  (cytoplasm)
   Genes: NCGM1179_RS14745 or NCGM1179_RS19865 or WP_003103012.1 or WP_003091644.1 or NCGM1179_RS10470 or NCGM1179_RS17615 or NCGM1179_RS15400 or NCGM1179_RS19860 or NCGM1179_RS02430 or WP_003091643.1 or NCGM1179_RS14630

91. fatty-acid--CoA ligase (ISO16), EC 6.2.1.3
   ATP + Coenzyme A + Fatty acid (iso-C16:0) <-> AMP + fa6coa,Iso-C16:0 CoA Isohexadecanoyl-CoA + Diphosphate  (cytoplasm)
   Genes: NCGM1179_RS02430 or NCGM1179_RS14630 or WP_003091643.1 or NCGM1179_RS19860 or WP_003091644.1 or NCGM1179_RS10470 or NCGM1179_RS15400 or NCGM1179_RS17615 or WP_003103012.1 or NCGM1179_RS19865 or NCGM1179_RS14745

92. fatty-acid--CoA ligase (ISO17), EC 6.2.1.3
   ATP + Coenzyme A + Fatty acid (Iso-C17:0) <-> AMP + fa11coa, Iso-C17:0 CoA Isoheptadecanoyl-CoA + Diphosphate  (cytoplasm)
   Genes: NCGM1179_RS14745 or NCGM1179_RS19865 or WP_003103012.1 or NCGM1179_RS10470 or WP_003091644.1 or NCGM1179_RS17615 or NCGM1179_RS15400 or NCGM1179_RS19860 or NCGM1179_RS02430 or WP_003091643.1 or NCGM1179_RS14630

93. fatty-acid-CoA ligase (isobutyrate), EC 6.2.1.3
   ATP + Coenzyme A + Isobutyrate, 2-Methylpropanoate -> AMP + isobutyryl-CoA(4-) + Diphosphate  (cytoplasm)

94. fatty-acid-CoA ligase (isovalerate), EC 6.2.1.3
   ATP + Coenzyme A + Isovalerate, 3-Methylbutanoate -> AMP + Isovaleryl-CoA + Diphosphate  (cytoplasm)

95. 3-hydroxyacyl-CoA dehydrogenase (acetoacetyl-CoA), EC 1.1.1.35
   Acetoacetyl-CoA + proton + Nicotinamide adenine dinucleotide - reduced <-> (S)-3-hydroxybutanoyl-CoA(4-) + Nicotinamide adenine dinucleotide  (cytoplasm)
   Genes: ((WP_003161199.1 or WP_003100703.1 or WP_003160006.1 or NCGM1179_RS25585 or WP_003120637.1 or NCGM1179_RS15385 or WP_003159510.1 or NCGM1179_RS11090 or NCGM1179_RS26580 or NCGM1179_RS10530 or NCGM1179_RS18360) and (NCGM1179_RS11090 or NCGM1179_RS05065)) or NCGM1179_RS25585 or WP_003120637.1 or WP_003161199.1 or WP_003160006.1 or WP_003100703.1 or NCGM1179_RS18360 or NCGM1179_RS11090 or WP_003159510.1 or NCGM1179_RS15385 or NCGM1179_RS10530 or NCGM1179_RS26580

96. 3-hydroxyacyl-CoA dehydratase (3-hydroxybutanoyl-CoA), EC 4.2.1.17
   (S)-3-hydroxybutanoyl-CoA(4-) <-> crotonoyl-CoA(4-) + Water  (cytoplasm)
   Genes: WP_003086719.1 or WP_003160007.1 or WP_003116159.1 or WP_003085498.1 or WP_003087759.1 or WP_003086299.1 or NCGM1179_RS08505 or NCGM1179_RS17350 or WP_017002180.1 or WP_003160575.1 or WP_003091874.1 or WP_003143706.1 or NCGM1179_RS20530 or NCGM1179_RS31120 or WP_003120788.1 or NCGM1179_RS18360 or NCGM1179_RS27675 or WP_003161494.1 or WP_003087972.1 or WP_003114421.1 or NCGM1179_RS26580 or NCGM1179_RS16675

97. 3-hydroxyacyl-CoA dehydrogenase (3-oxohexanoyl-CoA), EC 1.1.1.35
   3-Oxohexanoyl-CoA + proton + Nicotinamide adenine dinucleotide - reduced <-> (S)-3-Hydroxyhexanoyl-CoA + Nicotinamide adenine dinucleotide  (cytoplasm)
   Genes: ((NCGM1179_RS11090 or WP_003159510.1 or NCGM1179_RS15385 or NCGM1179_RS10530 or NCGM1179_RS26580 or NCGM1179_RS18360 or WP_003161199.1 or WP_003100703.1 or WP_003160006.1 or NCGM1179_RS25585 or WP_003120637.1) and (NCGM1179_RS05065 or NCGM1179_RS11090)) or WP_003160006.1 or WP_003100703.1 or WP_003161199.1 or WP_003120637.1 or NCGM1179_RS25585 or NCGM1179_RS10530 or NCGM1179_RS26580 or NCGM1179_RS11090 or WP_003159510.1 or NCGM1179_RS15385 or NCGM1179_RS18360

98. 3-hydroxyacyl-CoA dehydrogenase (3-oxooctanoyl-CoA), EC 1.1.1.35
   3-Oxooctanoyl-CoA + proton + Nicotinamide adenine dinucleotide - reduced <-> (S)-3-Hydroxyoctanoyl-CoA + Nicotinamide adenine dinucleotide  (cytoplasm)
   Genes: ((NCGM1179_RS25585 or WP_003120637.1 or WP_003161199.1 or WP_003160006.1 or WP_003100703.1 or NCGM1179_RS18360 or NCGM1179_RS15385 or WP_003159510.1 or NCGM1179_RS11090 or NCGM1179_RS26580 or NCGM1179_RS10530) and (NCGM1179_RS11090 or NCGM1179_RS05065)) or WP_003161199.1 or WP_003160006.1 or WP_003100703.1 or NCGM1179_RS25585 or WP_003120637.1 or NCGM1179_RS15385 or WP_003159510.1 or NCGM1179_RS11090 or NCGM1179_RS26580 or NCGM1179_RS10530 or NCGM1179_RS18360

99. 3-hydroxyacyl-CoA dehydratase (3-hydroxyoctanoyl-CoA), EC 4.2.1.17
   (S)-3-Hydroxyoctanoyl-CoA <-> Water + trans-Oct-2-enoyl-CoA  (cytoplasm)
   Genes: WP_003161494.1 or NCGM1179_RS18360 or NCGM1179_RS27675 or WP_003120788.1 or WP_003114421.1 or WP_003087972.1 or NCGM1179_RS26580 or NCGM1179_RS16675 or WP_003160575.1 or WP_003143706.1 or NCGM1179_RS31120 or NCGM1179_RS20530 or WP_003091874.1 or WP_003086299.1 or WP_003087759.1 or WP_003085498.1 or WP_017002180.1 or NCGM1179_RS17350 or NCGM1179_RS08505 or WP_003086719.1 or WP_003116159.1 or WP_003160007.1

100. acyl-CoA dehydrogenase (octanoyl-CoA), EC 1.3.3.6, 1.3.8.7, 1.3.8.8
   Flavin adenine dinucleotide oxidized + Octanoyl-CoA (n-C8:0CoA) <-> Flavin adenine dinucleotide reduced + trans-Oct-2-enoyl-CoA  (cytoplasm)
   Genes: NCGM1179_RS13800

101. acyl-CoA dehydrogenase (octanoyl-CoA), reversed, EC 1.3.8.7, 1.3.8.8
   proton + Nicotinamide adenine dinucleotide - reduced + trans-Oct-2-enoyl-CoA -> Nicotinamide adenine dinucleotide + Octanoyl-CoA (n-C8:0CoA)  (cytoplasm)
   Genes: NCGM1179_RS17165 or NCGM1179_RS10040 or NCGM1179_RS15625 or NCGM1179_RS14255 or NCGM1179_RS12510

102. 3-hydroxyacyl-CoA dehydrogenase (3-oxodecanoyl-CoA), EC 1.1.1.35
   3-Oxodecanoyl-CoA + proton + Nicotinamide adenine dinucleotide - reduced <-> (S)-3-Hydroxydecanoyl-CoA + Nicotinamide adenine dinucleotide  (cytoplasm)
   Genes: ((NCGM1179_RS10530 or NCGM1179_RS26580 or NCGM1179_RS11090 or WP_003159510.1 or NCGM1179_RS15385 or NCGM1179_RS18360 or WP_003100703.1 or WP_003160006.1 or WP_003161199.1 or WP_003120637.1 or NCGM1179_RS25585) and (NCGM1179_RS05065 or NCGM1179_RS11090)) or WP_003100703.1 or WP_003160006.1 or WP_003161199.1 or WP_003120637.1 or NCGM1179_RS25585 or NCGM1179_RS26580 or NCGM1179_RS10530 or NCGM1179_RS15385 or WP_003159510.1 or NCGM1179_RS11090 or NCGM1179_RS18360

103. 3-hydroxyacyl-CoA dehydratase (3-hydroxydecanoyl-CoA), EC 4.2.1.17
   (S)-3-Hydroxydecanoyl-CoA <-> trans-Dec-2-enoyl-CoA + Water  (cytoplasm)
   Genes: WP_003116159.1 or WP_003160007.1 or WP_003086719.1 or WP_017002180.1 or NCGM1179_RS08505 or NCGM1179_RS17350 or WP_003087759.1 or WP_003086299.1 or WP_003085498.1 or WP_003143706.1 or NCGM1179_RS20530 or NCGM1179_RS31120 or WP_003091874.1 or WP_003160575.1 or WP_003087972.1 or WP_003114421.1 or NCGM1179_RS26580 or NCGM1179_RS16675 or WP_003161494.1 or WP_003120788.1 or NCGM1179_RS27675 or NCGM1179_RS18360

104. acyl-CoA dehydrogenase (decanoyl-CoA), EC 1.3.99.3
   Decanoyl-CoA (n-C10:0CoA) + Flavin adenine dinucleotide oxidized <-> trans-Dec-2-enoyl-CoA + Flavin adenine dinucleotide reduced  (cytoplasm)
   Genes: NCGM1179_RS13800

105. acyl-CoA dehydrogenase (decanoyl-CoA), reversed, EC 1.3.8.7, 1.3.8.8
   trans-Dec-2-enoyl-CoA + proton + Nicotinamide adenine dinucleotide - reduced -> Decanoyl-CoA (n-C10:0CoA) + Nicotinamide adenine dinucleotide  (cytoplasm)
   Genes: NCGM1179_RS15625 or NCGM1179_RS17165 or NCGM1179_RS10040 or NCGM1179_RS12510 or NCGM1179_RS14255

106. 3-hydroxyacyl-CoA dehydrogenase (3-oxododecanoyl-CoA), EC 1.1.1.35
   3-Oxododecanoyl-CoA + proton + Nicotinamide adenine dinucleotide - reduced <-> (S)-3-Hydroxydodecanoyl-CoA + Nicotinamide adenine dinucleotide  (cytoplasm)
   Genes: ((NCGM1179_RS11090 or NCGM1179_RS05065) and (NCGM1179_RS25585 or WP_003120637.1 or WP_003161199.1 or WP_003100703.1 or WP_003160006.1 or NCGM1179_RS18360 or NCGM1179_RS11090 or NCGM1179_RS15385 or WP_003159510.1 or NCGM1179_RS10530 or NCGM1179_RS26580)) or NCGM1179_RS18360 or NCGM1179_RS26580 or NCGM1179_RS10530 or NCGM1179_RS15385 or WP_003159510.1 or NCGM1179_RS11090 or WP_003120637.1 or NCGM1179_RS25585 or WP_003160006.1 or WP_003100703.1 or WP_003161199.1

107. 3-hydroxyacyl-CoA dehydratase (3-hydroxydodecanoyl-CoA), EC 4.2.1.17
   (S)-3-Hydroxydodecanoyl-CoA <-> trans-Dodec-2-enoyl-CoA + Water  (cytoplasm)
   Genes: WP_003087759.1 or WP_003086299.1 or WP_003085498.1 or WP_017002180.1 or NCGM1179_RS08505 or NCGM1179_RS17350 or WP_003086719.1 or WP_003116159.1 or WP_003160007.1 or WP_003161494.1 or WP_003120788.1 or NCGM1179_RS27675 or NCGM1179_RS18360 or WP_003087972.1 or WP_003114421.1 or NCGM1179_RS26580 or NCGM1179_RS16675 or WP_003160575.1 or NCGM1179_RS20530 or WP_003143706.1 or NCGM1179_RS31120 or WP_003091874.1

108. acyl-CoA dehydrogenase (dodecanoyl-CoA), EC 1.3.3.6, 1.3.8.7, 1.3.8.8
   Dodecanoyl-CoA (n-C12:0CoA) + Flavin adenine dinucleotide oxidized <-> trans-Dodec-2-enoyl-CoA + Flavin adenine dinucleotide reduced  (cytoplasm)
   Genes: NCGM1179_RS13800

109. acyl-CoA dehydrogenase (dodecanoyl-CoA), reversed, EC 1.3.8.7, 1.3.8.8
   trans-Dodec-2-enoyl-CoA + proton + Nicotinamide adenine dinucleotide - reduced -> Dodecanoyl-CoA (n-C12:0CoA) + Nicotinamide adenine dinucleotide  (cytoplasm)
   Genes: NCGM1179_RS10040 or NCGM1179_RS17165 or NCGM1179_RS15625 or NCGM1179_RS14255 or NCGM1179_RS12510

110. 3-hydroxyacyl-CoA dehydrogenase (3-oxotetradecanoyl-CoA), EC 1.1.1.35
   3-Oxotetradecanoyl-CoA + proton + Nicotinamide adenine dinucleotide - reduced <-> (S)-3-Hydroxytetradecanoyl-CoA + Nicotinamide adenine dinucleotide  (cytoplasm)
   Genes: ((NCGM1179_RS05065 or NCGM1179_RS11090) and (NCGM1179_RS18360 or NCGM1179_RS10530 or NCGM1179_RS26580 or NCGM1179_RS11090 or NCGM1179_RS15385 or WP_003159510.1 or WP_003120637.1 or NCGM1179_RS25585 or WP_003160006.1 or WP_003100703.1 or WP_003161199.1)) or NCGM1179_RS25585 or WP_003120637.1 or WP_003161199.1 or WP_003100703.1 or WP_003160006.1 or NCGM1179_RS18360 or NCGM1179_RS15385 or WP_003159510.1 or NCGM1179_RS11090 or NCGM1179_RS26580 or NCGM1179_RS10530

111. 3-hydroxyacyl-CoA dehydrogenase (3-oxohexadecanoyl-CoA), EC 1.1.1.35
   3-oxopalmitoyl-CoA(4-) + proton + Nicotinamide adenine dinucleotide - reduced <-> (S)-3-Hydroxyhexadecanoyl-CoA + Nicotinamide adenine dinucleotide  (cytoplasm)
   Genes: ((NCGM1179_RS18360 or NCGM1179_RS15385 or WP_003159510.1 or NCGM1179_RS11090 or NCGM1179_RS26580 or NCGM1179_RS10530 or NCGM1179_RS25585 or WP_003120637.1 or WP_003161199.1 or WP_003100703.1 or WP_003160006.1) and (NCGM1179_RS05065 or NCGM1179_RS11090)) or WP_003160006.1 or WP_003100703.1 or WP_003161199.1 or WP_003120637.1 or NCGM1179_RS25585 or NCGM1179_RS26580 or NCGM1179_RS10530 or WP_003159510.1 or NCGM1179_RS15385 or NCGM1179_RS11090 or NCGM1179_RS18360

112. 3-hydroxyadipyl-CoA dehydrogenase (NADH), EC 1.1.1.35
   (3S)-3-Hydroxyadipyl-CoA + Nicotinamide adenine dinucleotide -> proton + Nicotinamide adenine dinucleotide - reduced + 3-Oxoadipyl-CoA  (cytoplasm)
   Genes: ((NCGM1179_RS26580 or NCGM1179_RS10530 or NCGM1179_RS15385 or WP_003159510.1 or NCGM1179_RS11090 or NCGM1179_RS18360 or WP_003160006.1 or WP_003100703.1 or WP_003161199.1 or WP_003120637.1 or NCGM1179_RS25585) and (NCGM1179_RS05065 or NCGM1179_RS11090)) or NCGM1179_RS11090 or NCGM1179_RS15385 or WP_003159510.1 or NCGM1179_RS10530 or NCGM1179_RS26580 or NCGM1179_RS18360 or WP_003161199.1 or WP_003160006.1 or WP_003100703.1 or NCGM1179_RS25585 or WP_003120637.1

113. beta-ketoacyl-ACP synthase, EC 2.3.1.41
   Acetyl-ACP + proton + Malonyl-[acyl-carrier protein] -> acyl carrier protein + Acetoacetyl-ACP + Carbon dioxide  (cytoplasm)
   Genes: ((NCGM1179_RS19790 or NCGM1179_RS20045) and (NCGM1179_RS26655 or NCGM1179_RS18105)) or NCGM1179_RS10430 or WP_003111059.1 or WP_024082598.1

114. 3-oxoacyl-[acyl-carrier-protein] reductase (n-C4:0), EC 1.1.1.100
   Acetoacetyl-ACP + proton + Nicotinamide adenine dinucleotide phosphate - reduced <-> (3R)-3-Hydroxyacyl-[acyl-carrier protein] + Nicotinamide adenine dinucleotide phosphate  (cytoplasm)
   Genes: NCGM1179_RS28695 or NCGM1179_RS06695 or NCGM1179_RS18115 or NCGM1179_RS06775

115. 3-hydroxyacyl-[acyl-carrier-protein] dehydratase (n-C4:0), EC 4.2.1.59
   (3R)-3-Hydroxyacyl-[acyl-carrier protein] -> But-2-enoyl-[acyl-carrier protein] + Water  (cytoplasm)

116. enoyl-[acyl-carrier-protein] reductase (NADH) (n-C4:0), EC 1.3.1.9
   But-2-enoyl-[acyl-carrier protein] + proton + Nicotinamide adenine dinucleotide - reduced -> Butyryl-ACP (n-C4:0ACP) + Nicotinamide adenine dinucleotide  (cytoplasm)
   Genes: NCGM1179_RS11480

117. 3-oxoacyl-[acyl-carrier-protein] synthase (n-C6:0), EC 2.3.1.41
   Butyryl-ACP (n-C4:0ACP) + proton + Malonyl-[acyl-carrier protein] -> 3-Oxohexanoyl-[acyl-carrier protein] + acyl carrier protein + Carbon dioxide  (cytoplasm)
   Genes: ((NCGM1179_RS26655 or NCGM1179_RS18105) and (NCGM1179_RS19790 or NCGM1179_RS20045)) or NCGM1179_RS10430 or WP_024082598.1 or WP_003111059.1

118. 3-oxoacyl-[acyl-carrier-protein] reductase (n-C6:0), EC 1.1.1.100
   3-Oxohexanoyl-[acyl-carrier protein] + proton + Nicotinamide adenine dinucleotide phosphate - reduced <-> (R)-3-Hydroxyhexanoyl-[acyl-carrier protein] + Nicotinamide adenine dinucleotide phosphate  (cytoplasm)
   Genes: NCGM1179_RS06775 or NCGM1179_RS06695 or NCGM1179_RS18115 or NCGM1179_RS28695

119. 3-hydroxyacyl-[acyl-carrier-protein] dehydratase (n-C6:0), EC 4.2.1.59
   (R)-3-Hydroxyhexanoyl-[acyl-carrier protein] -> Water + trans-Hex-2-enoyl-[acyl-carrier protein]  (cytoplasm)

120. enoyl-[acyl-carrier-protein] reductase (NADH) (n-C6:0), EC 1.3.1.9
   proton + Nicotinamide adenine dinucleotide - reduced + trans-Hex-2-enoyl-[acyl-carrier protein] -> Hexanoyl-ACP (n-C6:0ACP) + Nicotinamide adenine dinucleotide  (cytoplasm)
   Genes: NCGM1179_RS11480

121. 3-oxoacyl-[acyl-carrier-protein] synthase (n-C8:0), EC 2.3.1.41
   proton + Hexanoyl-ACP (n-C6:0ACP) + Malonyl-[acyl-carrier protein] -> 3-Oxooctanoyl-[acyl-carrier protein] + acyl carrier protein + Carbon dioxide  (cytoplasm)
   Genes: ((NCGM1179_RS19790 or NCGM1179_RS20045) and (NCGM1179_RS18105 or NCGM1179_RS26655)) or NCGM1179_RS10430 or WP_003111059.1 or WP_024082598.1

122. 3-oxoacyl-[acyl-carrier-protein] reductase (n-C8:0), EC 1.1.1.100
   3-Oxooctanoyl-[acyl-carrier protein] + proton + Nicotinamide adenine dinucleotide phosphate - reduced <-> (R)-3-Hydroxyoctanoyl-[acyl-carrier protein] + Nicotinamide adenine dinucleotide phosphate  (cytoplasm)
   Genes: NCGM1179_RS28695 or NCGM1179_RS06695 or NCGM1179_RS18115 or NCGM1179_RS06775

123. 3-hydroxyacyl-[acyl-carrier-protein] dehydratase (n-C8:0), EC 4.2.1.59
   (R)-3-Hydroxyoctanoyl-[acyl-carrier protein] -> Water + trans-Oct-2-enoyl-[acyl-carrier protein]  (cytoplasm)

124. enoyl-[acyl-carrier-protein] reductase (NADH) (n-C8:0), EC 1.3.1.9
   proton + Nicotinamide adenine dinucleotide - reduced + trans-Oct-2-enoyl-[acyl-carrier protein] -> Nicotinamide adenine dinucleotide + Octanoyl-ACP (n-C8:0ACP)  (cytoplasm)
   Genes: NCGM1179_RS11480

125. 3-oxoacyl-[acyl-carrier-protein] synthase (n-C10:0), EC 2.3.1.41
   proton + Malonyl-[acyl-carrier protein] + Octanoyl-ACP (n-C8:0ACP) -> 3-Oxodecanoyl-[acyl-carrier protein] + acyl carrier protein + Carbon dioxide  (cytoplasm)
   Genes: ((NCGM1179_RS18105 or NCGM1179_RS26655) and (NCGM1179_RS20045 or NCGM1179_RS19790)) or NCGM1179_RS10430 or WP_024082598.1 or WP_003111059.1

126. 3-oxoacyl-[acyl-carrier-protein] reductase (n-C10:0), EC 1.1.1.100
   3-Oxodecanoyl-[acyl-carrier protein] + proton + Nicotinamide adenine dinucleotide phosphate - reduced <-> (R)-3-Hydroxydecanoyl-[acyl-carrier protein] + Nicotinamide adenine dinucleotide phosphate  (cytoplasm)
   Genes: NCGM1179_RS18115 or NCGM1179_RS06695 or NCGM1179_RS28695 or NCGM1179_RS06775

127. 3-hydroxyacyl-[acyl-carrier-protein] dehydratase (n-C10:0), EC 4.2.1.59
   (R)-3-Hydroxydecanoyl-[acyl-carrier protein] -> Water + trans-Dec-2-enoyl-[acyl-carrier protein]  (cytoplasm)

128. enoyl-[acyl-carrier-protein] reductase (NADH) (n-C10:0), EC 1.3.1.9
   proton + Nicotinamide adenine dinucleotide - reduced + trans-Dec-2-enoyl-[acyl-carrier protein] -> Decanoyl-ACP (n-C10:0ACP) + Nicotinamide adenine dinucleotide  (cytoplasm)
   Genes: NCGM1179_RS11480

129. 3-oxoacyl-[acyl-carrier-protein] synthase (n-C12:0), EC 2.3.1.41
   Decanoyl-ACP (n-C10:0ACP) + proton + Malonyl-[acyl-carrier protein] -> 3-Oxododecanoyl-[acyl-carrier protein] + acyl carrier protein + Carbon dioxide  (cytoplasm)
   Genes: ((NCGM1179_RS26655 or NCGM1179_RS18105) and (NCGM1179_RS19790 or NCGM1179_RS20045)) or NCGM1179_RS10430 or WP_003111059.1 or WP_024082598.1

130. 3-oxoacyl-[acyl-carrier-protein] reductase (n-C12:0), EC 1.1.1.100
   3-Oxododecanoyl-[acyl-carrier protein] + proton + Nicotinamide adenine dinucleotide phosphate - reduced <-> (R)-3-Hydroxydodecanoyl-[acyl-carrier protein] + Nicotinamide adenine dinucleotide phosphate  (cytoplasm)
   Genes: NCGM1179_RS06775 or NCGM1179_RS06695 or NCGM1179_RS18115 or NCGM1179_RS28695

131. 3-hydroxyacyl-[acyl-carrier-protein] dehydratase (n-C12:0), EC 4.2.1.59
   (R)-3-Hydroxydodecanoyl-[acyl-carrier protein] -> Water + trans-Dodec-2-enoyl-[acyl-carrier protein]  (cytoplasm)

132. enoyl-[acyl-carrier-protein] reductase (NADH) (n-C12:0), EC 1.3.1.9
   proton + Nicotinamide adenine dinucleotide - reduced + trans-Dodec-2-enoyl-[acyl-carrier protein] -> Dodecanoyl-ACP (n-C12:0ACP) + Nicotinamide adenine dinucleotide  (cytoplasm)
   Genes: NCGM1179_RS11480

133. 3-oxoacyl-[acyl-carrier-protein] synthase (n-C14:0), EC 2.3.1.41
   Dodecanoyl-ACP (n-C12:0ACP) + proton + Malonyl-[acyl-carrier protein] -> 3-Oxotetradecanoyl-[acyl-carrier protein] + acyl carrier protein + Carbon dioxide  (cytoplasm)
   Genes: ((NCGM1179_RS19790 or NCGM1179_RS20045) and (NCGM1179_RS18105 or NCGM1179_RS26655)) or NCGM1179_RS10430 or WP_024082598.1 or WP_003111059.1

134. 3-oxoacyl-[acyl-carrier-protein] reductase (n-C14:0), EC 1.1.1.100
   3-Oxotetradecanoyl-[acyl-carrier protein] + proton + Nicotinamide adenine dinucleotide phosphate - reduced <-> (R)-3-Hydroxytetradecanoyl-[acyl-carrier protein] + Nicotinamide adenine dinucleotide phosphate  (cytoplasm)
   Genes: NCGM1179_RS18115 or NCGM1179_RS06695 or NCGM1179_RS28695 or NCGM1179_RS06775

135. 3-hydroxyacyl-[acyl-carrier-protein] dehydratase (n-C14:0), EC 4.2.1.59
   (R)-3-Hydroxytetradecanoyl-[acyl-carrier protein] -> Water + trans-Tetradec-2-enoyl-[acyl-carrier protein]  (cytoplasm)

136. enoyl-[acyl-carrier-protein] reductase (NADH) (n-C14:0), EC 1.3.1.9
   proton + Nicotinamide adenine dinucleotide - reduced + trans-Tetradec-2-enoyl-[acyl-carrier protein] -> Myristoyl-ACP (n-C14:0ACP) + Nicotinamide adenine dinucleotide  (cytoplasm)
   Genes: NCGM1179_RS11480

137. 3-oxoacyl-[acyl-carrier-protein] synthase (n-C16:0), EC 2.3.1.41
   proton + Malonyl-[acyl-carrier protein] + Myristoyl-ACP (n-C14:0ACP) -> 3-Oxohexadecanoyl-[acyl-carrier protein] + acyl carrier protein + Carbon dioxide  (cytoplasm)
   Genes: ((NCGM1179_RS18105 or NCGM1179_RS26655) and (NCGM1179_RS19790 or NCGM1179_RS20045)) or NCGM1179_RS10430 or WP_003111059.1 or WP_024082598.1

138. 3-oxoacyl-[acyl-carrier-protein] reductase (n-C16:0), EC 1.1.1.100
   3-Oxohexadecanoyl-[acyl-carrier protein] + proton + Nicotinamide adenine dinucleotide phosphate - reduced <-> R-3-hydroxypalmitoyl-[acyl-carrier protein] + Nicotinamide adenine dinucleotide phosphate  (cytoplasm)
   Genes: NCGM1179_RS18115 or NCGM1179_RS06695 or NCGM1179_RS28695 or NCGM1179_RS06775

139. Palmitoyl Coenzyme A Hydrolase
   arachidyl coenzyme A + Water <-> arachidate + Coenzyme A + proton  (cytoplasm)
   Genes: WP_003117175.1

140. Palmitoyl Coenzyme A Hydrolase
   docosanoylcoa + Water <-> Coenzyme A + Behenic acid + proton  (cytoplasm)
   Genes: NCGM1179_RS03900

141. Palmitoyl Coenzyme A Hydrolase, EC 3.1.2.2
   Water + tetracosanoyl-CoA (n-C24:0CoA) <-> Coenzyme A + proton + lignocerate  (cytoplasm)
   Genes: NCGM1179_RS03900

142. RE3237
   Water + nervonyl coenzyme A <-> Coenzyme A + proton + nervonate  (cytoplasm)
   Genes: NCGM1179_RS03900

143. RE3238
   11-cis-eicosenoyl-CoA + Water <-> Eicosenoic acid + Coenzyme A + proton  (cytoplasm)
   Genes: NCGM1179_RS03900

144. RE3239
   cis-13-docosenoyl-CoA + Water <-> Coenzyme A + docosenoic acid (C22:1) + proton  (cytoplasm)
   Genes: NCGM1179_RS03900